One subsystem of iBsu1147 (felipeg210303/GEMcompare), a genome-scale metabolic model of Bacillus subtilis subsp. subtilis str. 168: 5 reactions and 6 genes.
The model file names no subsystems; reactions are grouped by the subsystem or pathway that their identifiers have in BiGG, VMH, KEGG or MetaCyc, so a group may be only a fragment of its pathway.

reaction | equation | compartment | EC | gene rule | PMID
Glutamate 5-kinase (EC 2.7.2.11) | ATP + L-Glutamate + H+ => ADP + L-Glutamyl 5-phosphate | cytosol | 2.7.2.11 | proB or proJ | -
Arginase (EC 3.5.3.1) | L-Arginine + H2O <=> L-Ornithine + Urea | cytosol | 3.5.3.1 | argI | -
Ornithine carbamoyltransferase (EC 2.1.3.3) | Carbamoyl phosphate + L-Ornithine => L-Citrulline + 2 H+ + Orthophosphate | cytosol | 2.1.3.3 | argF | -
Spermidine synthase (EC 2.5.1.16) | S-Adenosylmethioninamine + Spermidine <=> 5'-Methylthioadenosine + H+ + Spermine | cytosol | 2.5.1.16 | speE | -
N-acetyl-gamma-glutamyl-phosphate reductase (EC 1.2.1.38) | N-Acetyl-L-glutamate 5-phosphate + NADPH => N-Acetyl-L-glutamate 5-semialdehyde + NADP+ + Orthophosphate | cytosol | 1.2.1.38 | argC | -

Genes: proB, proJ, argI, argF, speE, argC

Subsystem: Urea cycle/amino group metabolism